One subsystem of AGORA2 Streptococcus mitis SK1073, a genome-scale metabolic model of Streptococcus mitis SK1073, version 2.01: 6 reactions.

1. Cobinamide adenyltransferase, EC 2.5.1.17
   ATP + Cobinamide + proton <-> Adenosyl cobinamide + triphosphate(5-)  (cytosol)
   MetaNetX MNXR81868

2. Adenosyl cobinamide kinase, EC 2.7.1.156
   Adenosyl cobinamide + ATP -> Adenosyl cobinamide phosphate + ADP + proton  (cytosol)
   MetaNetX MNXR81559

3. Adenosyl cobinamide phosphate guanyltransferase, EC 2.7.1.156
   Adenosyl cobinamide phosphate + GTP + proton -> Adenosine-GDP-cobinamide + Diphosphate  (cytosol)
   MetaNetX MNXR356

4. Adenosylcobalamin 5-phosphate synthase, EC 3.1.3.73
   Adenosine-GDP-cobinamide + N1-(alpha-D-ribosyl)-5,6-dimethylbenzimidazole -> Adenosylcobalamin + GMP + proton  (cytosol)
   MetaNetX MNXR81563

5. Oxygen Independent coproporphyrinogen-III oxidase, EC 1.3.99.22
   2 S-Adenosyl-L-methionine + Coproporphyrinogen III -> 2 Carbon dioxide + 2 5-Deoxyadenosine + 2 L-methionine + Protoporphyrinogen IX  (cytosol)
   MetaNetX MNXR1273

6. alpha-ribazole 5-phosphate phosphatase, EC 3.1.3.-
   N1-(5-Phospho-alpha-D-ribosyl)-5,6-dimethylbenzimidazole + Water -> hydrogenphosphate + N1-(alpha-D-ribosyl)-5,6-dimethylbenzimidazole  (cytosol)
   MetaNetX MNXR4671

Subsystem: Vitamin B12 metabolism